Nitrotoluene degradation in Megasphaera massiliensis (metagenomic species pangenome msp_0245)
Subsystem of Gut microbiome atlas model msp_0245, a genome-scale metabolic model of Megasphaera massiliensis (metagenomic species pangenome msp_0245). It holds 3 reactions.
The model file names no subsystems; reactions are grouped by the subsystem or pathway that their identifiers have in BiGG, VMH, KEGG or MetaCyc, so a group may be only a fragment of its pathway.

1. rxn07804, EC 1.-.-.-
   2 NADPH + 2 H+ + Trinitrotoluene -> H2O + 2 NADP + 4-Hydroxylamino-2,6-dinitrotoluene  (cytosol)

2. rxn07807, EC 1.-.-.-
   2 NADH + 2 H+ + Trinitrotoluene -> H2O + 2 NAD + 4-Hydroxylamino-2,6-dinitrotoluene  (cytosol)

3. rxn07832, EC 1.-.-.-
   2 NADH + 2 H+ + Trinitrotoluene <-> H2O + 2 NAD + 2-Hydroxylamino-4,6-dinitrotoluene  (cytosol)